# Lipoic acid metabolism - Shigella flexneri 8401 (serotype 5b)
KEGG pathway sfv00785
Organism: Shigella flexneri 8401 (serotype 5b) (Prokaryotes > Bacteria > Enterobacteria > Shigella)
Projected from a reference pathway through KEGG orthologs, so not all of it need apply to this organism.
Class: Metabolism > Metabolism of cofactors and vitamins

Pyruvate oxidation, pyruvate => acetyl-CoA (module M00307, complete in this genome):
(1) Pyruvate + Thiamin diphosphate => 2-(alpha-Hydroxyethyl)thiamine diphosphate. Pyruvate + Thiamin diphosphate <=> 2-(alpha-Hydroxyethyl)thiamine diphosphate + CO2 (R00014, EC 1.2.4.1). Catalysed by pyruvate dehydrogenase E1 component: aceE (SFV_0105).
(2) 2-(alpha-Hydroxyethyl)thiamine diphosphate + Enzyme N6-(lipoyl)lysine <=> [Dihydrolipoyllysine-residue acetyltransferase] S-acetyldihydrolipoyllysine + Thiamin diphosphate (R03270, EC 1.2.4.1). Catalysed by pyruvate dehydrogenase E1 component: aceE.
(3) [Dihydrolipoyllysine-residue acetyltransferase] S-acetyldihydrolipoyllysine => Acetyl-CoA + Enzyme N6-(dihydrolipoyl)lysine. Acetyl-CoA + Enzyme N6-(dihydrolipoyl)lysine <=> CoA + [Dihydrolipoyllysine-residue acetyltransferase] S-acetyldihydrolipoyllysine (R02569, EC 2.3.1.12). Catalysed by pyruvate dehydrogenase E2 component (dihydrolipoyllysine-residue acetyltransferase): aceF (SFV_0106).
  Alternative to steps 1-3: Pyruvate => Acetyl-CoA. Pyruvate + CoA + NAD+ <=> Acetyl-CoA + CO2 + NADH + H+ (R00209, EC 1.2.1.104). Catalysed by pyruvate dehydrogenase E1 component: aceE; dihydrolipoyl dehydrogenase: lpdA (SFV_0107); pyruvate dehydrogenase E2 component (dihydrolipoyllysine-residue acetyltransferase): aceF. Alternatively: 2 Reduced ferredoxin + Acetyl-CoA + CO2 + 2 H+ <=> 2 Oxidized ferredoxin + Pyruvate + CoA (R01196, EC 1.2.7.1). Catalysed by pyruvate-ferredoxin/flavodoxin oxidoreductase: ydbK (SFV_1811). Alternatively: Pyruvate + CoA + Oxidized flavodoxin <=> Acetyl-CoA + CO2 + Reduced flavodoxin (R10866, EC 1.2.8.1). Catalysed by pyruvate-ferredoxin/flavodoxin oxidoreductase: ydbK.
(4) Enzyme N6-(dihydrolipoyl)lysine <=> Enzyme N6-(lipoyl)lysine. Enzyme N6-(dihydrolipoyl)lysine + NAD+ <=> Enzyme N6-(lipoyl)lysine + NADH + H+ (R07618, EC 1.8.1.4). Catalysed by dihydrolipoyl dehydrogenase: lpdA.

Lipoic acid biosynthesis, plants and bacteria, octanoyl-ACP => dihydrolipoyl-E2/H (module M00881, complete in this genome):
(1) Octanoyl-[acp] => [Lipoyl-carrier protein E2]-N6-octanoyl-L-lysine. Octanoyl-[acp] + Lipoyl-carrier protein E2 <=> [Lipoyl-carrier protein E2]-N6-octanoyl-L-lysine + Acyl-carrier protein (R12427, EC 2.3.1.181). Catalysed by lipoyl(octanoyl) transferase: lipB (SFV_0696).
(2) [Lipoyl-carrier protein E2]-N6-octanoyl-L-lysine => Enzyme N6-(dihydrolipoyl)lysine. [Lipoyl-carrier protein E2]-N6-octanoyl-L-lysine + [Fe-S] cluster scaffold protein carrying a [4Fe-4S]2+ cluster + 2 S-Adenosyl-L-methionine + 2 Reduced [2Fe-2S] ferredoxin + 8 H+ <=> Enzyme N6-(dihydrolipoyl)lysine + [Fe-S] cluster scaffold protein + 2 Hydrogen sulfide + 4 Fe2+ + 2 L-Methionine + 2 5'-Deoxyadenosine + 2 Oxidized [2Fe-2S] ferredoxin (R12423, EC 2.8.1.8). Catalysed by lipoyl synthase: lipA (SFV_0698).
(3) From the substrate of step 1: Octanoyl-[acp] => [Glycine cleavage system H]-N6-octanoyl-L-lysine. Octanoyl-[acp] + Glycine cleavage system H <=> [Glycine cleavage system H]-N6-octanoyl-L-lysine + Acyl-carrier protein (R12428, EC 2.3.1.181). Catalysed by lipoyl(octanoyl) transferase: lipB.
(4) [Glycine cleavage system H]-N6-octanoyl-L-lysine => Dihydrolipoylprotein. [Glycine cleavage system H]-N6-octanoyl-L-lysine + [Fe-S] cluster scaffold protein carrying a [4Fe-4S]2+ cluster + 2 S-Adenosyl-L-methionine + 2 Reduced [2Fe-2S] ferredoxin + 8 H+ <=> Dihydrolipoylprotein + [Fe-S] cluster scaffold protein + 2 Hydrogen sulfide + 4 Fe2+ + 2 L-Methionine + 2 5'-Deoxyadenosine + 2 Oxidized [2Fe-2S] ferredoxin (R12424, EC 2.8.1.8). Catalysed by lipoyl synthase: lipA.

Glycine cleavage system (module M00621, complete in this genome):
(1) Glycine + Lipoylprotein <=> [Protein]-S8-aminomethyldihydrolipoyllysine + CO2 (R03425, EC 1.4.4.2). Catalysed by glycine cleavage system P protein (glycine dehydrogenase): gcvP (SFV_2951).
(2) [Protein]-S8-aminomethyldihydrolipoyllysine + Tetrahydrofolate <=> Dihydrolipoylprotein + 5,10-Methylenetetrahydrofolate + Ammonia (R04125, EC 2.1.2.10). Catalysed by glycine cleavage system T protein (aminomethyltransferase): gcvT (SFV_2953).
(3) Dihydrolipoylprotein <=> Lipoylprotein. Dihydrolipoylprotein + NAD+ <=> Lipoylprotein + NADH + H+ (R03815, EC 1.8.1.4). Catalysed by dihydrolipoyl dehydrogenase: lpdA.
(4) From the substrate of step 2: Glycine + Tetrahydrofolate => Ammonia + 5,10-Methylenetetrahydrofolate. Glycine + Tetrahydrofolate + NAD+ <=> 5,10-Methylenetetrahydrofolate + Ammonia + CO2 + NADH + H+ (R01221, EC 1.4.1.27). Catalysed by glycine cleavage system P protein (glycine dehydrogenase): gcvP; dihydrolipoyl dehydrogenase: lpdA; glycine cleavage system T protein (aminomethyltransferase): gcvT; glycine cleavage system H protein: gcvH (SFV_2952).

Further reactions:
  2-Oxoglutarate + Thiamin diphosphate => 3-Carboxy-1-hydroxypropyl-ThPP. 2-Oxoglutarate + Thiamin diphosphate <=> 3-Carboxy-1-hydroxypropyl-ThPP + CO2 (R00621, EC 1.2.4.2). Catalysed by 2-oxoglutarate dehydrogenase E1 component: sucA (SFV_0610).
  3-Carboxy-1-hydroxypropyl-ThPP + Enzyme N6-(lipoyl)lysine <=> [Dihydrolipoyllysine-residue succinyltransferase] S-succinyldihydrolipoyllysine + Thiamin diphosphate (R03316, EC 1.2.4.2). Catalysed by 2-oxoglutarate dehydrogenase E1 component: sucA.
  [Dihydrolipoyllysine-residue succinyltransferase] S-glutaryldihydrolipoyllysine => Enzyme N6-(dihydrolipoyl)lysine + Glutaryl-CoA. Glutaryl-CoA + Enzyme N6-(dihydrolipoyl)lysine <=> CoA + [Dihydrolipoyllysine-residue succinyltransferase] S-glutaryldihydrolipoyllysine (R02571, EC 2.3.1.61). Catalysed by 2-oxoglutarate dehydrogenase E2 component (dihydrolipoamide succinyltransferase): sucB (SFV_0609).
  [Dihydrolipoyllysine-residue succinyltransferase] S-succinyldihydrolipoyllysine => Succinyl-CoA + Enzyme N6-(dihydrolipoyl)lysine. Succinyl-CoA + Enzyme N6-(dihydrolipoyl)lysine <=> CoA + [Dihydrolipoyllysine-residue succinyltransferase] S-succinyldihydrolipoyllysine (R02570, EC 2.3.1.61). Catalysed by 2-oxoglutarate dehydrogenase E2 component (dihydrolipoamide succinyltransferase): sucB.

Modules complete in this genome:
  Glycine cleavage system (M00621)
  Pyruvate oxidation, pyruvate => acetyl-CoA (M00307)
  Lipoic acid biosynthesis, plants and bacteria, octanoyl-ACP => dihydrolipoyl-E2/H (M00881)
